# O-Antigen repeat unit biosynthesis - Bacillus thuringiensis serovar finitimus YBT-020
KEGG pathway btf00542
Organism: Bacillus thuringiensis serovar finitimus YBT-020 (Prokaryotes > Bacteria > Bacilli > Bacillus)
Projected from a reference pathway through KEGG orthologs, so not all of it need apply to this organism.
Class: Metabolism > Glycan biosynthesis and metabolism

Genes:
YBT020_25925: glycosyl transferase, group 4 family protein [K02851; EC 2.7.8.33, 2.7.8.35]
